# Cardiolipin Biosynthesis CL(i-14:0/i-15:0/a-17:0/i-16:0) (SMP0062684, PW063639)

Organism: Homo sapiens
Category: Disease

## Summary
Cardiolipin (CL) is an important component of the inner mitochondrial membrane where it constitutes about 20% of the total lipid composition. It is essential for the optimal function of numerous enzymes that are involved in mitochondrial energy metabolism. (Wikipedia) Cardiolipin biosynthesis occurs mainly in the mitochondria, but there also exists an alternative synthesis route for CDP-diacylglycerol that takes place in the endoplasmic reticulum. This second route may supplement this pathway. All membrane-localized enzymes are coloured dark green in the image. First, dihydroxyacetone phosphate (or glycerone phosphate) from glycolysis is used by the cytosolic enzyme glycerol-3-phosphate dehydrogenase [NAD(+)] to synthesize sn-glycerol 3-phosphate. Second, the mitochondrial outer membrane enzyme glycerol-3-phosphate acyltransferase esterifies an acyl-group to the sn-1 position of sn-glycerol 3-phosphate to form 1-acyl-sn-glycerol 3-phosphate (lysophosphatidic acid or LPA). Third, the enzyme 1-acyl-sn-glycerol-3-phosphate acyltransferase converts LPA into phosphatidic acid (PA or 1,2-diacyl-sn-glycerol 3-phosphate) by esterifying an acyl-group to the sn-2 position of the glycerol backbone. PA is then transferred to the inner mitochondrial membrane to continue cardiolipin synthesis. Fourth, magnesium-dependent phosphatidate cytidylyltransferase catalyzes the conversion of PA into CDP-diacylglycerol. Fifth, CDP-diacylglycerol--glycerol-3-phosphate 3-phosphatidyltransferase synthesizes phosphatidylglycerophosphate (PGP). Sixth, phosphatidylglycerophosphatase and protein-tyrosine phosphatase dephosphorylates PGP to form phosphatidylglycerol (PG). Last, cardiolipin synthase catalyzes the synthesis of cardiolipin by transferring a phosphatidyl group from a second CDP-diacylglycerol to PG. It requires a divalent metal cation cofactor. Newly synthesized cardiolipins undergo remodeling, a process carried out by the enzyme tafazzin. A mutated tafazzin gene disrupts this post-synthetic remodeling and causes Barth syndrome (BTHS), an X-linked human disease (PMID: 16973164). BTHS patients seem to lack acyl specificity and consequently, many potential cardiolipin species can exist (PMID: 16226238).

## Steps
1. NADH + Dihydroxyacetone phosphate + Hydrogen Ion => NAD + Glycerol 3-phosphate; catalyst: Glycerol-3-phosphate dehydrogenase [NAD(+)], cytoplasmic (GPD1)
2. Isotetradecanoyl-CoA + Glycerol 3-phosphate => Coenzyme A + LPA(i-14:0/0:0); catalyst: Glycerol-3-phosphate acyltransferase 1, mitochondrial (GPAM)
3. LPA(i-14:0/0:0) + Isopentadecanoyl-CoA => Coenzyme A + PA(i-14:0/i-15:0); catalyst: 1-acyl-sn-glycerol-3-phosphate acyltransferase epsilon (AGPAT5)
4. Cytidine triphosphate + PA(i-14:0/i-15:0) => CDP-DG(i-14:0/i-15:0) + Pyrophosphate; catalyst: Phosphatidate cytidylyltransferase 2 (CDS2); EC 2.7.7.41
5. CDP-DG(i-14:0/i-15:0) + Glycerol 3-phosphate => PGP(i-14:0/i-15:0) + Cytidine monophosphate; catalyst: CDP-diacylglycerol--glycerol-3-phosphate 3-phosphatidyltransferase, mitochondrial (PGS1); EC 2.7.8.5
6. PGP(i-14:0/i-15:0) + Water => PG(i-14:0/i-15:0) + Phosphate; catalyst: Phosphatidylglycerophosphatase and protein-tyrosine phosphatase 1 (PTPMT1)
7. PG(i-14:0/i-15:0) + CDP-DG(a-17:0/i-16:0) => Cytidine monophosphate + CL(i-14:0/i-15:0/a-17:0/i-16:0); catalyst: Cardiolipin synthase (CRLS1)

## Linked pathways
Glycolysis via Dihydroxyacetone phosphate

## Proteins
Phosphatidate cytidylyltransferase 2 (CDS2, O95674); Cardiolipin synthase (CRLS1, Q9UJA2); CDP-diacylglycerol--glycerol-3-phosphate 3-phosphatidyltransferase, mitochondrial (PGS1, Q32NB8); Glycerol-3-phosphate acyltransferase 1, mitochondrial (GPAM, Q9HCL2); Glycerol-3-phosphate dehydrogenase [NAD(+)], cytoplasmic (GPD1, P21695); Phosphatidylglycerophosphatase and protein-tyrosine phosphatase 1 (PTPMT1, Q8WUK0); 1-acyl-sn-glycerol-3-phosphate acyltransferase epsilon (AGPAT5, Q9NUQ2)

## Metabolites
CDP-DG(a-17:0/i-16:0); CDP-DG(i-14:0/i-15:0); CL(i-14:0/i-15:0/a-17:0/i-16:0); Coenzyme A; Cytidine monophosphate; Cytidine triphosphate; Dihydroxyacetone phosphate; Glycerol 3-phosphate; Hydrogen Ion; Isopentadecanoyl-CoA; Isotetradecanoyl-CoA; LPA(i-14:0/0:0); NAD; NADH; PA(i-14:0/i-15:0); PG(i-14:0/i-15:0); PGP(i-14:0/i-15:0); Phosphate; Pyrophosphate; Water

## References
PMID 16678169, PMID 21173190, PMID 22409430, PMID 18238778, PMID 16460752, PMID 24549054, PMID 7772607, PMID 14702039, PMID 17974005